SRR9205987.asm1 (Gibbons-Lab/2021_microbiome_course_data): Citric Acid Cycle
Organism: an organism or community that the file does not name
12 reactions and 12 genes.
The model file names no subsystems; reactions are grouped by the subsystem or pathway that their identifiers have in BiGG, VMH, KEGG or MetaCyc, so a group may be only a fragment of its pathway.

reaction | equation | compartment | EC | gene rule | PMID
ACONT: Aconitate hydratase | Citrate <=> Isocitrate | cytosol | 4.2.1.3 | k141_65_36 or (k141_65_36 and k141_65_37) | -
ACONTb: Aconitase (half-reaction B, Isocitrate hydro-lyase) | Cis-Aconitate + H2O <=> Isocitrate | cytosol | 4.2.1.3 | k141_65_36 | -
ICDHyr: Isocitrate dehydrogenase (NADP) | Isocitrate + NADP+ <=> 2-Oxoglutarate + CO2 + NADPH | cytosol | 1.1.1.42 | k141_65_34 | -
AKGDH: 2-Oxogluterate dehydrogenase | 2-Oxoglutarate + CoA + NAD+ => CO2 + NADH + Succinyl-CoA | cytosol | 1.2.1.52, 1.2.4.2, 1.8.1.4, 2.3.1.61 | k141_23_1 or k141_63_81 or (k141_23_1 and k141_63_81) | -
KGD2: MNXR84838 | 2-Oxoglutarate + CoA + 2 Oxidized ferredoxin => CO2 + 2 Reduced ferredoxin + H+ + Succinyl-CoA | cytosol | - | k141_60_177 and k141_60_178 | -
ACONTa: Aconitase (half-reaction A, Citrate hydro-lyase) | Citrate <=> Cis-Aconitate + H2O | cytosol | 4.2.1.3 | k141_65_36 | -
FRD | FADH2 + Fumarate => FAD + Succinate | cytosol | 1.3.5.1 | k141_78_92 | -
FRD2: Fumarate reductase | Fumarate + Menaquinol 8 => Menaquinone 8 + Succinate | cytosol | - | k141_3_105 or k141_78_92 or (k141_3_105 and k141_78_92) | -
FRD3: Fumarate reductase | 2-Demethylmenaquinol 8 + Fumarate => 2-Demethylmenaquinone 8 + Succinate | cytosol | 1.3.99.1 | k141_3_105 or k141_78_92 or (k141_3_105 and k141_78_92) | -
FUM: Fumarase | Fumarate + H2O <=> L-Malate | cytosol | 4.2.1.2 | k141_63_77 or k141_78_173 | -
MDH: Malate dehydrogenase | L-Malate + NAD+ <=> H+ + NADH + Oxaloacetate | cytosol | 1.1.1.299, 1.1.1.37 | k141_78_65 | -
SUCD1: Succinate dehydrogenase | FADH2 + Fumarate => FAD + Succinate | cytosol | 1.3.5.1 | k141_3_105 or k141_78_92 | -

Genes: k141_65_36, k141_65_37, k141_23_1, k141_63_81, k141_78_92, k141_3_105, k141_63_77, k141_78_173, k141_65_34, k141_60_177, k141_60_178, k141_78_65